382_genome (pavan-kumar-s/community_modelling): 9-cis, 11-trans-octadecadienoyl-CoA degradation (isomerase-dependent, yeast)
Organism: an organism or community that the file does not name
24 reactions and 6 genes.

1. Succinyl-CoA:acetyl-CoA C-acyltransferase (rxn00598_c0), EC 2.3.1.16
   CoA + 3-Oxoadipyl-CoA -> Acetyl-CoA + Succinyl-CoA  (cytosol)
   Genes: NODE_1_1004369_1003062 or NODE_1_2610242_2609082 or NODE_1_875269_876444 or NODE_1_1499623_1498448

2. acetyl-CoA:propanoyl-CoA 2-C-acetyltransferase (rxn00676_c0), EC 2.3.1.16
   Acetyl-CoA + Propionyl-CoA <-> CoA + 2-Methylacetoacetyl-CoA  (cytosol)
   Genes: NODE_1_1004369_1003062 or NODE_1_2610242_2609082 or NODE_1_875269_876444 or NODE_1_1499623_1498448

3. butanoyl-CoA:acetyl-CoA C-butanoyltransferase (rxn00874_c0), EC 2.3.1.16, 2.3.1.9
   Acetyl-CoA + Butyryl-CoA <-> CoA + 3-Oxohexanoyl-CoA  (cytosol)
   Genes: NODE_1_2610242_2609082 or NODE_1_1004369_1003062 or NODE_1_875269_876444 or NODE_1_1499623_1498448

4. Octanoyl-CoA:acetyl-CoA C-acyltransferase (rxn02680_c0), EC 2.3.1.16
   Acetyl-CoA + Octanoyl-CoA <-> CoA + 3-Oxodecanoyl-CoA  (cytosol)
   Genes: NODE_1_1004369_1003062 or NODE_1_2610242_2609082 or NODE_1_875269_876444 or NODE_1_1499623_1498448

5. myristoyl-CoA:acetylCoA C-myristoyltransferase (rxn02804_c0), EC 2.3.1.16
   Acetyl-CoA + Myristoyl-CoA <-> CoA + 3-Oxopalmitoyl-CoA  (cytosol)
   Genes: NODE_1_1004369_1003062 or NODE_1_2610242_2609082 or NODE_1_875269_876444 or NODE_1_1499623_1498448

6. Decanoyl-CoA:acetyl-CoA C-acyltransferase (rxn03243_c0), EC 2.3.1.16
   Acetyl-CoA + Decanoyl-CoA <-> CoA + 3-Oxododecanoyl-CoA  (cytosol)
   Genes: NODE_1_1004369_1003062 or NODE_1_2610242_2609082 or NODE_1_875269_876444 or NODE_1_1499623_1498448

7. Hexanoyl-CoA:acetyl-CoA C-acyltransferase (rxn03248_c0), EC 2.3.1.16
   Acetyl-CoA + Hexanoyl-CoA <-> CoA + 3-Oxooctanoyl-CoA  (cytosol)
   Genes: NODE_1_1004369_1003062 or NODE_1_2610242_2609082 or NODE_1_875269_876444 or NODE_1_1499623_1498448

8. rxn03796 (rxn03796_c0), EC 2.3.1.16
   CoA + Benzoyl acetyl-CoA <-> H+ + Acetyl-CoA + Benzoyl-CoA  (cytosol)
   Genes: NODE_1_1004369_1003062 or NODE_1_2610242_2609082 or NODE_1_875269_876444 or NODE_1_1499623_1498448

9. Acyl-CoA:acetyl-CoA C-acyltransferase (rxn05831_c0), EC 2.3.1.16
   Acetyl-CoA + Acyl-CoA <-> CoA + 3-Oxoacyl-CoA  (cytosol)
   Genes: NODE_1_1004369_1003062 or NODE_1_2610242_2609082 or NODE_1_875269_876444 or NODE_1_1499623_1498448

10. Lauroyl-CoA:acetyl-CoA C-acyltransferase (rxn06510_c0), EC 2.3.1.16
   Acetyl-CoA + Lauroyl-CoA <-> CoA + 3-Oxotetradecanoyl-CoA  (cytosol)
   Genes: NODE_1_1004369_1003062 or NODE_1_2610242_2609082 or NODE_1_875269_876444 or NODE_1_1499623_1498448

11. rxn07681 (rxn07681_c0), EC 2.3.1.16
   Acetyl-CoA + OPC6-CoA <-> CoA + 3-Oxo-OPC8-CoA  (cytosol)
   Genes: NODE_1_1004369_1003062 or NODE_1_2610242_2609082 or NODE_1_875269_876444 or NODE_1_1499623_1498448

12. rxn07685 (rxn07685_c0), EC 2.3.1.16
   Acetyl-CoA + OPC4-CoA <-> CoA + 3-Oxo-OPC6-CoA  (cytosol)
   Genes: NODE_1_1004369_1003062 or NODE_1_2610242_2609082 or NODE_1_875269_876444 or NODE_1_1499623_1498448

13. rxn07689 (rxn07689_c0), EC 2.3.1.16
   Acetyl-CoA + (+)-7-Isojasmonic acid CoA <-> CoA + 3-Oxo-OPC4-CoA  (cytosol)
   Genes: NODE_1_1004369_1003062 or NODE_1_2610242_2609082 or NODE_1_875269_876444 or NODE_1_1499623_1498448

14. rxn07727 (rxn07727_c0), EC 2.3.1.16
   Acetyl-CoA + (4Z,7Z,10Z,13Z,16Z,19Z)-Docosahexaenoyl-CoA <-> CoA + (6Z,9Z,12Z,15Z,18Z,21Z)-3-Oxotetracosahexa-6,9,12,15,18,21-enoyl-CoA  (cytosol)
   Genes: NODE_1_1004369_1003062 or NODE_1_2610242_2609082 or NODE_1_875269_876444 or NODE_1_1499623_1498448

15. rxn07743 (rxn07743_c0), EC 2.3.1.16
   Acetyl-CoA + (4Z,7Z,10Z,13Z,16Z)-Docosapentaenoyl-CoA <-> CoA + (6Z,9Z,12Z,15Z,18Z)-3-Oxotetracosapenta-6,9,12,15,18-enoyl-CoA  (cytosol)
   Genes: NODE_1_1004369_1003062 or NODE_1_2610242_2609082 or NODE_1_875269_876444 or NODE_1_1499623_1498448

16. 7-methyl-3-oxo-6-octenoyl-CoA:acetyl-CoA C-acyltransferase (rxn07880_c0), EC 2.3.1.16
   CoA + 7-Methyl-3-oxo-6-octenoyl-CoA <-> Acetyl-CoA + 5-Methylhex-4-enoyl-CoA  (cytosol)
   Genes: NODE_1_1004369_1003062 or NODE_1_2610242_2609082 or NODE_1_875269_876444 or NODE_1_1499623_1498448

17. 3-methylcrotonyl-CoA:acetyl-CoA C-acyltransferase (rxn07884_c0), EC 2.3.1.16
   CoA + 5-Methyl-3-oxo-4-hexenoyl-CoA <-> H+ + Acetyl-CoA + Dimethylacryloyl-CoA  (cytosol)
   Genes: NODE_1_1004369_1003062 or NODE_1_2610242_2609082 or NODE_1_875269_876444 or NODE_1_1499623_1498448

18. 3-cis-Dodecenoyl-CoA delta3-cis-delta2-trans-isomerase (rxn02869_c0), EC 5.3.3.8
   (3Z)-Dodecenoyl-CoA <-> H+ + (2E)-Dodecenoyl-CoA  (cytosol)
   Genes: NODE_1_2612441_2610255 or NODE_1_1003059_1000918

19. cis,cis-3,6-Dodecadienoyl-CoA delta3-cis-delta2-trans-isomerase (rxn03254_c0), EC 5.3.3.8
   cis,cis-3,6-Dodecadienoyl-CoA <-> trans,cis-Lauro-2,6-dienoyl-CoA  (cytosol)
   Genes: NODE_1_2612441_2610255 or NODE_1_1003059_1000918

20. acetyl-CoA C-acyltransferase, putative / 3-ketoacyl-CoA thiolase, putative (rxn03288_c0), EC 2.3.1.16
   CoA + 3alpha,7alpha-Dihydroxy-5beta-24-oxocholestanoyl-CoA -> Propionyl-CoA + Chenodeoxyglycocholoyl-CoA  (cytosol)
   Genes: NODE_1_1004369_1003062 or NODE_1_2610242_2609082 or NODE_1_875269_876444 or NODE_1_1499623_1498448

21. hexadecenoyl-coa cis-trans isomerization (rxn08706_c0), EC 5.3.3.8
   Hexadecenoyl-CoA -> H+ + (2E)-Hexadecenoyl-CoA  (cytosol)
   Genes: NODE_1_2612441_2610255 or NODE_1_1003059_1000918

22. 3-ketoacyl-CoA thiolase (rxn08767_c0), EC 2.3.1.16
   CoA + 3-Oxostearoyl-CoA -> H+ + Acetyl-CoA + Palmitoyl-CoA  (cytosol)
   Genes: NODE_1_1004369_1003062 or NODE_1_2610242_2609082 or NODE_1_875269_876444 or NODE_1_1499623_1498448

23. Octadecenoyl-coa cis-trans isomerization (rxn09038_c0), EC 5.3.3.8
   Octadecenoyl-CoA -> (2E)-Octadecenoyl-CoA  (cytosol)
   Genes: NODE_1_2612441_2610255 or NODE_1_1003059_1000918

24. tetradecenoyl-coa cis-trans isomerization (rxn09288_c0), EC 5.3.3.8
   Tetradecenoyl-CoA -> H+ + (2E)-Tetradecenoyl-CoA  (cytosol)
   Genes: NODE_1_2612441_2610255 or NODE_1_1003059_1000918